Reactions with no subsystem in an organism or community that the file does not name (part 2 of 2)
Subsystem of genome6 (anttonalberdi/metadeep), a genome-scale metabolic model of an organism or community that the file does not name. It holds 344 reactions and 260 genes.

- H2O + repressor LexA → cleaved repressor LexA in the cytosol. LexA repressor, encoded by NODE_12_length_154664_cov_30.010459_104.
- α-L-fucopyranosyl-(1→6)-D-galactopyranose + H2O → L-fucopyranose + Galactose in the cytosol. RXN-21816, encoded by NODE_20_length_141765_cov_40.212808_120.
- H2O + a protein → 2 a peptide + 2 H+ in the cytosol. periplasmic serine endoprotease DegP, encoded by (NODE_139_length_82160_cov_33.505487_69) or (NODE_633_length_33035_cov_30.017223_27) or (NODE_36_length_121346_cov_38.786621_85).
- S-(1-hydroxyhexan-3-yl)-L-cysteine + H2O → 3-sulfanylhexan-1-ol + pyruvate + ammonium in the cytosol. S-(1-hydroxyhexan-3-yl)-L-cysteine β-lyase, encoded by NODE_36_length_121346_cov_38.786621_16.
- an α-L-fucoside + H2O → an alcohol + L-fucopyranose in the cytosol. α fucosidase, encoded by NODE_20_length_141765_cov_40.212808_120.
- S-(1-hydroxyhexan-3-yl)-L-cysteine → 2-aminoprop-2-enoate + 3-sulfanylhexan-1-ol in the cytosol. RXN-19548, no gene assigned.
- a [ThiI sulfur-carrier protein]-S-sulfanyl-L-cysteine + a uracil in tRNA + ATP + 2 a reduced ferredoxin [iron-sulfur] cluster + H+ → a 4-thiouracil in tRNA + a [ThiI sulfur-carrier protein]-L-cysteine + AMP + diphosphate + 2 an oxidized ferredoxin [iron-sulfur] cluster in the cytosol. tRNA uridine 4-sulfurtransferase, encoded by NODE_83_length_98646_cov_32.917913_39.
- S-(4-hydroxy-2-methylpentan-2-yl)-L-cysteine + H2O → 4-methyl-4-sulfanylpentan-2-ol + pyruvate + ammonium in the cytosol. RXN-19556, encoded by NODE_36_length_121346_cov_38.786621_16.
- S-(4-hydroxy-2-methylpentan-2-yl)-L-cysteine → 2-aminoprop-2-enoate + 4-methyl-4-sulfanylpentan-2-ol in the cytosol. RXN-19555, no gene assigned.
- L-djenkolate + H2O → S-(sulfanylmethyl)-L-cysteine + pyruvate + ammonium in the cytosol. L-djenkolate β-lyase, encoded by NODE_36_length_121346_cov_38.786621_16.
- L-djenkolate → S-(sulfanylmethyl)-L-cysteine + 2-aminoprop-2-enoate in the cytosol. RXN-19582, no gene assigned.
- S-benzyl-L-cysteine + H2O → benzyl thiol + pyruvate + ammonium in the cytosol. S-benzyl-L-cysteine β-lyase, encoded by NODE_36_length_121346_cov_38.786621_16.
- S-benzyl-L-cysteine → 2-aminoprop-2-enoate + benzyl thiol in the cytosol. RXN-19559, no gene assigned.
- 4 S-adenosyl-L-methionine + adenine1518/adenine1519 in 16S rRNA → N6-dimethyladenine1518/N6-dimethyladenine1519in 16S rRNA + 4 S-adenosyl-L-homocysteine + 4 H+ in the cytosol. 16S rRNA m62A1518,m62A1519 dimethyltransferase, encoded by NODE_20_length_141765_cov_40.212808_105.
- S-(5-hydroxypentan-3-yl)-L-cysteine + H2O → 3-sulfanylpentan-1-ol + pyruvate + ammonium in the cytosol. RXN-19554, encoded by NODE_36_length_121346_cov_38.786621_16.
- S-(5-hydroxypentan-3-yl)-L-cysteine → 2-aminoprop-2-enoate + 3-sulfanylpentan-1-ol in the cytosol. RXN-19553, no gene assigned.
- an S-alkyl-L-cysteine + H2O → an alkyl-thiol + pyruvate + ammonium in the cytosol. S-alkyl-L-cysteinase, encoded by NODE_36_length_121346_cov_38.786621_16.
- biotin + ATP + H+ → biotinyl-5'-adenylate + diphosphate in the cytosol. RXN0-7192, no gene assigned.
- a [biotin carboxyl-carrier protein]-L-lysine + biotinyl-5'-adenylate → a [biotin carboxyl-carrier protein]-N6-biotinyl-L-lysine + AMP + 2 H+ in the cytosol. RXN-22002, no gene assigned.
- an S-alkyl-L-cysteine → an alkyl-thiol + 2-aminoprop-2-enoate in the cytosol. RXN-15577, no gene assigned.
- S-ethyl-L-cysteine + H2O → ethanethiol + pyruvate + ammonium in the cytosol. S-ethyl-L-cysteine β-lyase, encoded by NODE_36_length_121346_cov_38.786621_16.
- S-ethyl-L-cysteine → 2-aminoprop-2-enoate + ethanethiol in the cytosol. RXN-19561, no gene assigned.
- S-(4-oxo-2-methylpentan-2-yl)-L-cysteine + H2O → 4-methyl-4-sulfanylpentan-2-one + pyruvate + ammonium in the cytosol. S-(4-oxo-2-methylpentan-2-yl)-L-cysteine β-lyase, encoded by NODE_36_length_121346_cov_38.786621_16.
- S-(4-oxo-2-methylpentan-2-yl)-L-cysteine → 2-aminoprop-2-enoate + 4-methyl-4-sulfanylpentan-2-one in the cytosol. RXN-19557, no gene assigned.
- CO2 + 2 H+ + 2 e- → carbon monoxide + H2O in the cytosol. RXN-21451, no gene assigned.
- menaquinone-9 + carbon monoxide + H2O → menaquinol-9 + CO2 in the cytosol. RXN-21452, encoded by (NODE_806_length_27408_cov_30.247103_8) or (NODE_537_length_37713_cov_24.438313_18).
- MoO3-molybdopterin cofactor + CTP + H+ → cytidylyl molybdenum cofactor (trioxo) + diphosphate in the cytosol. RXN-21564, encoded by NODE_537_length_37713_cov_24.438313_14.
- maltoheptaose + H2O → maltohexaose + D-glucopyranose in the cytosol. maltoheptaose glucosidase, encoded by (NODE_191_length_71098_cov_32.988064_48) or (NODE_191_length_71098_cov_32.988064_7).
- maltohexaose + H2O → maltopentaose + D-glucopyranose in the cytosol. maltohexaose glucosidase, encoded by (NODE_191_length_71098_cov_32.988064_48) or (NODE_191_length_71098_cov_32.988064_7).
- maltopentaose + H2O → maltotetraose + D-glucopyranose in the cytosol. maltopentaose glucosidase, encoded by (NODE_191_length_71098_cov_32.988064_48) or (NODE_191_length_71098_cov_32.988064_7).
- L-selenocystathionine → 2-aminoprop-2-enoate + seleno-L-homocysteine in the cytosol. RXN-15137, no gene assigned.
- NADH + H2O ⇌ AMP + reduced β-nicotinamide D-ribonucleotide + 2 H+ in the cytosol. NADH pyrophosphatase, encoded by NODE_536_length_37716_cov_29.997026_28.
- UDP-N-acetyl-α-D-glucosamine + a lipid I → a lipid II + UDP + H+ in the cytosol. UDP-N-acetyl-D-glucosamine:N-acetylmuramoyl-pentapeptide-diphosphoundecaprenol 4-beta-N-acetylglucosaminlytransferase, encoded by NODE_1187_length_20547_cov_34.539137_6.
- a lipid II + H2O → ditrans,octacis-undecaprenyldiphospho-N-acetyl-(N-acetylglucosaminyl)muramate + a peptidoglycan pentapeptide in the cytosol. N-acetylmuramoyl-L-alanine amidase, encoded by (NODE_102_length_90190_cov_32.326266_41) or (NODE_539_length_37684_cov_32.258125_11) or (NODE_165_length_75004_cov_27.181016_29).
- a peptidoglycan + a lipid II → a peptidoglycan + di-trans,octa-cis-undecaprenyl diphosphate in the cytosol. RXN-14712, encoded by NODE_92_length_94975_cov_33.482585_10.
- a peptidoglycan + H2O → a deacetylated peptidoglycan + acetate in the cytosol. peptidoglycan-N-acetylglucosamine deacetylase, encoded by (NODE_36_length_121346_cov_38.786621_56) or (NODE_165_length_75004_cov_27.181016_3).
- a long-linear α-D-glucan + α-D-glucopyranose ⇌ 2 a short 1,4-α-D-glucan in the cytosol. α-1,4-glucanotransferase, encoded by (NODE_139_length_82160_cov_33.505487_49) or (NODE_436_length_42537_cov_29.867944_22).
- S-(4-hydroxy-3-methylbutan-2-yl)-L-cysteine + H2O → 2-methyl-3-sulfanylbutan-1-ol + pyruvate + ammonium in the cytosol. S-(4-hydroxy-3-methylbutan-2-yl)-L-cysteine β-lyase, encoded by NODE_36_length_121346_cov_38.786621_16.
- S-(4-hydroxy-3-methylbutan-2-yl)-L-cysteine → 2-aminoprop-2-enoate + 2-methyl-3-sulfanylbutan-1-ol in the cytosol. RXN-19551, no gene assigned.
- Und-PP-MurNAc-L-Ala-γ-D-Glu-meso-DAP-D-Ala-D-Lac + UDP-N-acetyl-α-D-glucosamine → Und-PP-[β-D-GlcNAc-(1→4)]-MurNAc-L-Ala-γ-D-Glu-meso-DAP-D-Ala-D-Lac + UDP + H+ in the cytosol. RXN-22611, encoded by NODE_1187_length_20547_cov_34.539137_6.
- Und-PP-[β-D-GlcNAc-(1→4)]-MurNAc-L-Ala-γ-D-Glu-meso-DAP-D-Ala-D-Lac + H2O → ditrans,octacis-undecaprenyldiphospho-N-acetyl-(N-acetylglucosaminyl)muramate + L-alanyl-γ-D-glutamyl-meso-2,6-diaminopimeloyl-D-alanyl-D-lactate + H+ in the cytosol. RXN-22613, encoded by (NODE_102_length_90190_cov_32.326266_41) or (NODE_539_length_37684_cov_32.258125_11) or (NODE_165_length_75004_cov_27.181016_29).
- S-adenosyl-L-methionine + a cytosine1962 in 23S rRNA → a 5-methylcytosine1962 in 23S rRNA + S-adenosyl-L-homocysteine + H+ in the cytosol. 23S rRNA m5C1962 methyltransferase, encoded by (NODE_536_length_37716_cov_29.997026_2) or (NODE_873_length_25904_cov_36.566057_7).
- S-(6-hydroxy-4-methylhexan-4-yl)-L-cysteine → 2-aminoprop-2-enoate + 3-methyl-3-sulfanylhexan-1-ol in the cytosol. RXN-19545, no gene assigned.
- a double stranded DNA + ATP → a negatively supercoiled DNA + ADP + phosphate in the cytosol. gyrase, encoded by (NODE_835_length_26777_cov_27.392673_9) or (NODE_436_length_42537_cov_29.867944_36) or (NODE_191_length_71098_cov_32.988064_29).
- a β-D-GlcNAc-(1→4)-N-acetyl-1,6-anhydromuramoyl-pentapeptide + H2O → a GlcNAc-1,6-anhydro-MurNAc-tetrapeptide + D-alanine in the cytosol. RXN-15275, encoded by NODE_504_length_38856_cov_39.031417_9.
- ATP + D-alanine + D-methionine → D-alanyl-D-methionine + phosphate + ADP + H+ in the cytosol. RXN-23257, encoded by NODE_873_length_25904_cov_36.566057_4.
- a type IV prepilin + H2O → a [protein] C-terminal glycine + an N-terminal L-phenylalanyl-[type IV prepilin] in the cytosol. leader peptidase, encoded by NODE_1187_length_20547_cov_34.539137_21.
- H2O + type-1 transmembrane proteins → cleaved type-1 transmembrane proteins in the cytosol. rhomboid protease, encoded by NODE_1187_length_20547_cov_34.539137_10.
- a protein + 2 H2O + ATP → 2 a peptide + ADP + phosphate + 3 H+ in the cytosol. serine protease, encoded by (NODE_191_length_71098_cov_32.988064_43) or (NODE_139_length_82160_cov_33.505487_40).
- a uridine38-40 in tRNA → a pseudouridine38-40 in tRNA in the cytosol. tRNA pseudouridine38-40 synthase, encoded by NODE_139_length_82160_cov_33.505487_35.
- a dextran + H2O → glucose in the cytosol. exo-1,6-beta-glucosidase, encoded by NODE_191_length_71098_cov_32.988064_16.
- a pyrimidine ribonucleotide + H2O → D-ribose 5-phosphate + a pyrimidine base in the cytosol. pyrimidine-5'-nucleotide nucleosidase, encoded by (NODE_139_length_82160_cov_33.505487_25) or (NODE_36_length_121346_cov_38.786621_8).
- S-adenosyl-L-methionine + a [release factor]-L-glutamine → a [release factor]-N5-methyl-L-glutamine + S-adenosyl-L-homocysteine + H+ in the cytosol. protein-(glutamine-N5) methyltransferase, encoded by NODE_336_length_50687_cov_34.440354_4.
- (S)-2-hydroxyglutarate + NAD+ ⇌ 2-oxoglutarate + NADH + H+ in the cytosol. 2-oxoglutarate reductase ((S)-2-hydroxyglutarate-forming), encoded by (NODE_174_length_74039_cov_32.617106_9) or (NODE_925_length_24567_cov_29.300832_9).
- 2-oxoglutarate + NADPH + H+ → (R)-2-hydroxyglutarate + NADP+ in the cytosol. RXN-23775, encoded by (NODE_174_length_74039_cov_32.617106_9) or (NODE_925_length_24567_cov_29.300832_9).
- ammonia + 2-oxoglutarate + 2 a reduced ferredoxin [iron-sulfur] cluster + 3 H+ → L-glutamate + 2 an oxidized ferredoxin [iron-sulfur] cluster + H2O in the cytosol. RXN-12878, no gene assigned.
- ATP + H2O + a supercoiled duplex DNA → ADP + phosphate + 2 a single stranded DNA in the cytosol. 5' → 3' helicase, encoded by (NODE_133_length_83650_cov_31.370740_45) or (NODE_106_length_88995_cov_33.936699_71) or (NODE_142_length_81767_cov_28.870986_26) or (NODE_142_length_81767_cov_28.870986_25) or (NODE_12_length_154664_cov_30.010459_62) or (NODE_133_length_83650_cov_31.370740_25) or (NODE_106_length_88995_cov_33.936699_77) or (NODE_150_length_80315_cov_29.544231_18) or (NODE_106_length_88995_cov_33.936699_70).
- a single stranded DNA + H2O → a ribonucleoside 5'-monophosphate + a single-stranded oligodeoxyribonucleotide in the cytosol. exodeoxyribonuclease VII, encoded by (NODE_133_length_83650_cov_31.370740_58) or (NODE_133_length_83650_cov_31.370740_59).
- UDP-α-D-glucose + a 1,2-diacyl-3-O-[β-D-glucopyranosyl-(1->6)-O-β-D-glucopyranosyl]-sn-glycerol → a 1,2-diacyl-3-O-[β-D-glucopyranosyl-(1->6)-O-β-D-glucopyranosyl-(1->6)-β-D-glucopyranosyl]-sn-glycerol + UDP + H+ in the cytosol. RXN-15118, encoded by NODE_24_length_133418_cov_36.668979_40.
- glycerophosphoserine + H2O → sn-glycerol 3-phosphate + L-serine + H+ in the cytosol. glycerophosphoserine phosphodiesterase, encoded by NODE_174_length_74039_cov_32.617106_47.
- a β-D-fructofuranoside + H2O → β-D-fructofuranose + a glycoside in the cytosol. RXN-9985, encoded by (NODE_329_length_51103_cov_29.279678_4) or (NODE_37_length_120938_cov_34.814391_5).
- an sn-glycero-3-phospho-N-(acyl)ethanolamine + H2O → an N-acylethanolamine + sn-glycerol 3-phosphate + H+ in the cytosol. sn-glycero-3-phospho-N-(acyl)ethanolamine phosphodiesterase, encoded by NODE_174_length_74039_cov_32.617106_47.
- (2R,3S)-3-isopropylmalate ⇌ (2S)-2-isopropylmalate in the cytosol. (2S)-2-isopropylmalate hydro-lyase (2-isopropylmaleate-forming), encoded by (NODE_329_length_51103_cov_29.279678_27) or (NODE_329_length_51103_cov_29.279678_28).
- glycerophosphoglycerol + H2O → glycerol + sn-glycerol 3-phosphate + H+ in the cytosol. glycerophosphoglycerol phosphodiesterase, encoded by NODE_174_length_74039_cov_32.617106_47.
- MoO2-molybdopterin cofactor + molybdopterin + 2 GTP + 3 H+ → bis(guanylyl molybdopterin) cofactor + 2 diphosphate + H2O in the cytosol. bis(molybdenum cofactor) synthase, encoded by NODE_835_length_26777_cov_27.392673_20.
- S-adenosyl-L-methionine + a [phospholipid]-palmitoleate → a [phospholipid]-8-(2-hexylcyclopropyl)octanoate + S-adenosyl-L-homocysteine + H+ in the cytosol. RXN1G01-65, encoded by NODE_504_length_38856_cov_39.031417_11.
- an [L-cysteine desulfurase]-S-sulfanyl-L-cysteine + a [molybdopterin synthase sulfurtransferase]-L-cysteine → an [L-cysteine desulfurase]-L-cysteine + a [molybdopterin synthase sulfurtransferase]-S-sulfanyl-L-cysteine in the cytosol. RXN-22697, no gene assigned.
- an [L-cysteine desulfurase]-S-sulfanyl-L-cysteine + an unsulfurated ⇌ an [L-cysteine desulfurase]-L-cysteine + a sulfurated in the cytosol. RXN-12587, no gene assigned.
- S-adenosyl-L-methionine + N6-(3-methylbut-2-en-1-yl)-adenosine37 in tRNA + a sulfurated + a reduced two electron carrier → N6-(3-methylbut-2-en-1-yl)-2-thioadenosine37 in tRNA + an unsulfurated + 5'-deoxyadenosine + L-methionine + an oxidized electron carrier + H+ in the cytosol. RXN-14480, no gene assigned.
- a [glutathione-S-transferase]-L-cysteine + glutathione + an oxidized electron carrier → a [glutathione-S-transferase]-(glutathion-S-yl)-L-cysteine + a reduced two electron carrier in the cytosol. RXN-20697, no gene assigned.
- 2 S-adenosyl-L-methionine + N6-(3-methylbut-2-en-1-yl)-adenosine37 in tRNA + a sulfurated + a reduced two electron carrier → 2-(methylsulfanyl)-N6-prenyladenosine37 in tRNA + S-adenosyl-L-homocysteine + an unsulfurated + 5'-deoxyadenosine + L-methionine + an oxidized electron carrier + 2 H+ in the cytosol. isopentenyl-adenosine tRNA methylthiolase, encoded by NODE_12_length_154664_cov_30.010459_58.
- selenite + H2O + an oxidized electron carrier ⇌ selenate + a reduced two electron carrier in the cytosol. selenate reductase, encoded by NODE_537_length_37713_cov_24.438313_22.
- a [1-Cys-peroxiredoxin]-S-hydroxy-L-cysteine + a [glutathione-S-transferase]-(glutathion-S-yl)-L-cysteine + a reduced two electron carrier → a [1-Cys-peroxiredoxin]-(glutathion-S-yl)-L-cysteine + a [glutathione-S-transferase]-L-cysteine + H2O + an oxidized electron carrier in the cytosol. RXN-20695, no gene assigned.
- a [1-Cys-peroxiredoxin]-(glutathion-S-yl)-L-cysteine + glutathione → a [1-Cys-peroxiredoxin]-L-cysteine + glutathione disulfide in the cytosol. RXN-20696, no gene assigned.
- hydrogen peroxide + a [1-Cys-peroxiredoxin]-L-cysteine → a [1-Cys-peroxiredoxin]-S-hydroxy-L-cysteine + H2O in the cytosol. RXN-22618, no gene assigned.
- a [1-Cys-peroxiredoxin]-S-hydroxy-L-cysteine + a reduced thioredoxin → a [1-Cys-peroxiredoxin]-L-cysteine + an oxidized thioredoxin + H2O in the cytosol. RXN-22616, no gene assigned.
- an organic hydroperoxide + a [1-Cys-peroxiredoxin]-L-cysteine → a [1-Cys-peroxiredoxin]-S-hydroxy-L-cysteine + an alcohol in the cytosol. RXN-20694, no gene assigned.
- 4,4'-diapolycopen-4,4'-dial + H2O + an oxidized electron carrier → 4,4'-diapolycopen-4-al-4'-oate + a reduced two electron carrier + H+ in the cytosol. RXN-18994, no gene assigned.
- 4,4'-diapolycopen-4-al-4'-oate + H2O + an oxidized electron carrier → 4,4'-diapolycopenedioate + a reduced two electron carrier + H+ in the cytosol. RXN-18995, no gene assigned.
- S-adenosyl-L-methionine + cobalt-factor III + a reduced two electron carrier → S-adenosyl-L-homocysteine + cobalt-precorrin-4 + an oxidized electron carrier in the cytosol. cobalt-cofactor III methyltransferase, encoded by NODE_5_length_178483_cov_27.003492_54.
- ammonium + H2O + an oxidized electron carrier ⇌ H+ + a reduced two electron carrier + hydroxylamine in the cytosol. hydroxylamine reductase, encoded by NODE_29_length_130154_cov_35.555446_80.
- 2 S-adenosyl-L-methionine + a [ribosomal protein S12] L-aspartate89 + a sulfurated + a reduced two electron carrier → a [ribosomal protein S12]-3-methylsulfanyl-L-aspartate89 + S-adenosyl-L-homocysteine + an unsulfurated + L-methionine + 5'-deoxyadenosine + an oxidized electron carrier + 2 H+ in the cytosol. protein methylthiotransferase, encoded by NODE_142_length_81767_cov_28.870986_66.
- 2 S-adenosyl-L-methionine + an N6-L-threonylcarbamoyladenine37 in tRNA + a sulfurated + a reduced two electron carrier → a 2-methylsulfanyl-N6-L-threonylcarbamoyladenine37 in tRNA + S-adenosyl-L-homocysteine + an unsulfurated + 5'-deoxyadenosine + L-methionine + an oxidized electron carrier + 2 H+ in the cytosol. RXN-14531, encoded by NODE_83_length_98646_cov_32.917913_37.
- L-cysteine + a carboxy-adenylated-[ThiS sulfur-carrier protein] + a reduced two electron carrier → L-alanine + a thiocarboxylated-[ThiS sulfur-carrier protein] + AMP + an oxidized electron carrier + 2 H+ in the cytosol. cysteine desulfurase, encoded by (NODE_83_length_98646_cov_32.917913_40) or (NODE_133_length_83650_cov_31.370740_79).
- S-adenosyl-L-methionine + N6-(3-methylbut-2-en-1-yl)-2-thioadenosine37 in tRNA → 2-(methylsulfanyl)-N6-prenyladenosine37 in tRNA + S-adenosyl-L-homocysteine + H+ in the cytosol. RXN-14481, no gene assigned.
- MoO2-molybdopterin cofactor + ATP + H+ → adenylyl molybdenum cofactor + diphosphate in the cytosol. RXN-16427, encoded by NODE_835_length_26777_cov_27.392673_20.
- 2 NADH + 2 H+ + dioxygen → 2 NAD+ + 2 H2O in the cytosol. rxn13771, encoded by NODE_329_length_51103_cov_29.279678_19.
- an [L-cysteine desulfurase]-S-sulfanyl-L-cysteine + a [bis(guanylyl molybdopterin) cofactor chaperone]-L-cysteine → an [L-cysteine desulfurase]-L-cysteine + a [bis(guanylyl molybdopterin) cofactor chaperone]-S-sulfanyl-L-cysteine in the cytosol. RXN-21565, no gene assigned.
- an electron-transfer quinone + 2 H+ + 2 e- → an electron-transfer quinol in the cytosol. RXN0-5259, no gene assigned.
- an α-D-galactoside + H2O → α-D-galactopyranose + a non galactosylated galactose acceptor in the cytosol. α-galactosidase, encoded by (NODE_873_length_25904_cov_36.566057_1) or (NODE_29_length_130154_cov_35.555446_73).
- α-D-galactopyranose ⇌ D-Tagatose in the cytosol. RXN-22738, encoded by NODE_247_length_60951_cov_33.006569_42.
- 4-nitrophenyl-α-D-galactopyranoside + H2O → Galactose + 4-nitrophenol + H+ in the cytosol. α-galactosidase, encoded by (NODE_873_length_25904_cov_36.566057_1) or (NODE_29_length_130154_cov_35.555446_73).
- a globotriosylceramide + H2O → a lactosylceramide + Galactose in the cytosol. galactosylgalactosylglucosylceramidase, encoded by (NODE_873_length_25904_cov_36.566057_1) or (NODE_29_length_130154_cov_35.555446_73).
- 2 ATP → 2 diphosphate + cyclic di-3',5'-adenylate in the cytosol. diadenylate cyclase, encoded by NODE_174_length_74039_cov_32.617106_22.
- methyl β-D-glucoside 6-phosphate + H2O → β-D-glucose 6-phosphate + methanol in the cytosol. methyl β-D-glucoside 6-phosphate glucohydrolase, encoded by NODE_24_length_133418_cov_36.668979_23.
- H2O + a SpoIVB peptidase Precursor → a SpoIVB peptidase in the cytosol. SpoIVB peptidase, encoded by NODE_133_length_83650_cov_31.370740_66.
- a peptide with an N-terminal L-methionine + H2O → L-methionine + a peptide in the cytosol. methionine aminopeptidase, encoded by NODE_106_length_88995_cov_33.936699_16.
- S-adenosyl-L-methionine + an adenine22 in tRNA → N1-methyladenine22 in tRNA + S-adenosyl-L-homocysteine + H+ in the cytosol. tRNA (adenine22-N1)-methyltransferase, encoded by NODE_76_length_100742_cov_29.017202_40.
- S-adenosyl-L-methionine + a cytidine1920 in 23S rRNA → a 2'-O-methylcytidine1920 in 23S rRNA + S-adenosyl-L-homocysteine + H+ in the cytosol. 23S rRNA (cytidine1920-2'-O)-methyltransferase, encoded by NODE_133_length_83650_cov_31.370740_62.
- D-cellobiose 6'-phosphate + H2O → D-glucopyranose 6-phosphate + D-glucopyranose in the cytosol. 6-phospho-β-D-glucosyl-(1,4)-D-glucose glucohydrolase, encoded by NODE_24_length_133418_cov_36.668979_23.
- α-D-glucose 1,6-bisphosphate + a phosphoglucomutase ⇌ D-glucopyranose 6-phosphate + a phosphorylated phosphoglucomutase in the cytosol. RXN-16998, no gene assigned.
- a phosphorylated phosphoglucomutase + α-D-glucopyranose 1-phosphate ⇌ α-D-glucose 1,6-bisphosphate + a phosphoglucomutase in the cytosol. RXN-16997, no gene assigned.
- a double stranded DNA + H2O → a 5'-phosphooligonucleotide in the cytosol. exodeoxyribonuclease V, encoded by NODE_174_length_74039_cov_32.617106_18.
- S-adenosyl-L-methionine + a cytidine1409 in 16S rRNA → S-adenosyl-L-homocysteine + a 2'-O-methylcytidine1409 in 16S rRNA + H+ in the cytosol. 16S rRNA (cytidine1409-2'-O)-methyltransferase, encoded by NODE_133_length_83650_cov_31.370740_62.
- a [protein] N-terminal-formyl-L-methionine + H2O ⇌ an N-terminal L-methionyl-[protein] + formate in the cytosol. peptide deformylase, encoded by (NODE_102_length_90190_cov_32.326266_96) or (NODE_20_length_141765_cov_40.212808_62).
- phosphoenolpyruvate + dGDP + H+ → pyruvate + dGTP in the cytosol. RXN-14207, encoded by NODE_24_length_133418_cov_36.668979_21.
- phosphoenolpyruvate + dADP + H+ → pyruvate + dATP in the cytosol. RXN-14192, encoded by NODE_24_length_133418_cov_36.668979_21.
- a uracil in DNA (I) + H2O → a [DNA]-3'-α,β-unsaturated aldehyde + a 5'-phospho-[DNA] + uracil + H+ in the cytosol. bifunctional uracil DNA glycosylase (G:U specific), encoded by (NODE_37_length_120938_cov_34.814391_42) or (NODE_29_length_130154_cov_35.555446_71).
- phosphoenolpyruvate + GDP + H+ → pyruvate + GTP in the cytosol. RXN-14117, encoded by NODE_24_length_133418_cov_36.668979_21.
- CTP + a 2,3,4-saturated 1,2-diacyl-sn-glycerol 3-phosphate + H+ → diphosphate + a CDP-2,3,4-saturated-diacylglycerol in the cytosol. CTP:2,3,4-saturated L-phosphatidate cytidylyltransferase, encoded by NODE_76_length_100742_cov_29.017202_33.
- a thymine glycol in DNA + H2O → a [DNA]-3'-α,β-unsaturated aldehyde + a 5'-phospho-[DNA] + thymine glycol + H+ in the cytosol. bifunctional thymine glycol DNA glycosylase, encoded by (NODE_37_length_120938_cov_34.814391_42) or (NODE_29_length_130154_cov_35.555446_71).
- a double stranded DNA + H2O → a double stranded DNA with 5'-terminal phosphate in the cytosol. type II restriction enzyme, encoded by NODE_24_length_133418_cov_36.668979_117.
- CTP + a 1-acyl-2-arachidonoyl-sn-glycerol 3-phosphate + H+ → a CDP-1-acyl-2-arachidonoyl-glycerol + diphosphate in the cytosol. RXN-20524, encoded by NODE_76_length_100742_cov_29.017202_33.
- 1D-myo-inositol 6-monophosphate + H2O → myo-inositol + phosphate in the cytosol. myo-inositol-6-phosphate monophosphatase, encoded by NODE_29_length_130154_cov_35.555446_67.
- sn-glycerol 1-phosphate + CTP + H+ → (2S)-CDP-glycerol + diphosphate in the cytosol. RXN-23656, encoded by NODE_76_length_100742_cov_29.017202_22.
- a folate + NADPH + H+ → a 7,8-dihydrofolate + NADP+ in the cytosol. folate reductase, encoded by NODE_436_length_42537_cov_29.867944_26.
- a [protein]-L-glutamate-O5-methyl-ester + H2O → a [protein]-α-L-glutamate + methanol + H+ in the cytosol. protein-glutamate methylesterase, encoded by NODE_731_length_29500_cov_30.697368_27.
- S-adenosyl-L-methionine + a [protein]-α-L-glutamate → S-adenosyl-L-homocysteine + a [protein]-L-glutamate-O5-methyl-ester in the cytosol. chemotaxis protein methyltransferase, encoded by NODE_731_length_29500_cov_30.697368_27.
- a [protein] (L-serine/L-threonine) phosphate + H2O → a [protein]-(L-serine/L-threonine) + phosphate in the cytosol. protein-serine/threonine phosphatase, encoded by NODE_4137_length_7499_cov_30.416980_4.
- ATP + a [protein]-(L-serine/L-threonine) → ADP + a [protein] (L-serine/L-threonine) phosphate + H+ in the cytosol. serine/threonine protein kinase, encoded by (NODE_102_length_90190_cov_32.326266_70) or (NODE_36_length_121346_cov_38.786621_32) or (NODE_1006_length_23208_cov_33.096575_9) or (NODE_106_length_88995_cov_33.936699_52) or (NODE_29_length_130154_cov_35.555446_124).
- a single-stranded RNA + phosphate ⇌ a single-stranded RNA + a nucleoside diphosphate in the cytosol. polynucleotide phosphorylase, encoded by NODE_165_length_75004_cov_27.181016_16.
- phosphoenolpyruvate + an [HPr]-L-histidine → an [HPr protein]-Nπ-phospho-L-histidine + pyruvate in the cytosol. RXN-21080, no gene assigned.
- an [HPr protein]-Nπ-phospho-L-histidine + dihydroxyacetone → an [HPr]-L-histidine + glycerone phosphate in the cytosol. RXN0-7169, no gene assigned.
- phosphoenolpyruvate + an [HPr]-L-histidine → pyruvate + an [HPr protein]-Nπ-phospho-L-histidine in the cytosol. phosphoenol pyruvate:protein phosphotransferase, encoded by NODE_29_length_130154_cov_35.555446_10.
- an [HPr protein]-Nπ-phospho-L-histidine + N-acetyl-β-D-glucosamine → N-acetyl-β-D-glucosamine 6-phosphate + an [HPr]-L-histidine in the cytosol. RXN-15185, encoded by NODE_448_length_41610_cov_32.899940_16.
- a [PTS enzyme I]-Nπ-phospho-L-histidine + an [HPr]-L-histidine → a [PTS enzyme I]-L-histidine + an [HPr protein]-Nπ-phospho-L-histidine in the cytosol. RXN-17355, no gene assigned.
- phosphoenolpyruvate + a [PTS enzyme I]-L-histidine → pyruvate + a [PTS enzyme I]-Nπ-phospho-L-histidine in the cytosol. RXN-17354, no gene assigned.
- S-glutathionyl-thiarsahydroxy-[arsenate reductase] + a reduced glutaredoxin → S-arsorososulfanethiol-[arsenate reductase] + a [glutaredoxin]-glutathione disulfide + H2O in the cytosol. RXN-21026, no gene assigned.
- S-arsorososulfanethiol-[arsenate reductase] + 2 H2O → an [arsenate reductase]-L-cysteine + arsenite + H+ in the cytosol. RXN-21027, no gene assigned.
- an [arsenate reductase]-L-cysteine + arsenate + H+ → thiarsahydroxy-[arsenate reductase] + H2O in the cytosol. RXN-21024, no gene assigned.
- thiarsahydroxy-[arsenate reductase] + glutathione + H+ → S-glutathionyl-thiarsahydroxy-[arsenate reductase] + H2O in the cytosol. RXN-21025, no gene assigned.
- a [2-Cys peroxiredoxin] with reduced L-cysteine residues + hydrogen peroxide → a [2-Cys peroxiredoxin] with hydroxylated L-cysteine + H2O in the cytosol. RXN-22619, no gene assigned.
- a [2-Cys peroxiredoxin] with hydroxylated L-cysteine → a [2-Cys peroxiredoxin] with a disulfide bond + H2O in the cytosol. RXN-19954, no gene assigned.
- a reduced thioredoxin + a [2-Cys peroxiredoxin] with a disulfide bond → an oxidized thioredoxin + a [2-Cys peroxiredoxin] with reduced L-cysteine residues in the cytosol. RXN0-5468, no gene assigned.
- a [2-Cys peroxiredoxin] with reduced L-cysteine residues + an organic hydroperoxide → a [2-Cys peroxiredoxin] with hydroxylated L-cysteine + an alcohol in the cytosol. RXN-19953, no gene assigned.
- a reduced glutaredoxin + a [2-Cys peroxiredoxin] with a disulfide bond → an oxidized glutaredoxin + a [2-Cys peroxiredoxin] with reduced L-cysteine residues in the cytosol. RXN-20688, no gene assigned.
- a [2-Cys peroxiredoxin] with a disulfide bond + a reduced → a [2-Cys peroxiredoxin] with reduced L-cysteine residues + an oxidized in the cytosol. RXN-20692, no gene assigned.
- a [lipoyl-carrier protein]-N6-[(R)-dihydrolipoyl]-L-lysine + a [2-Cys peroxiredoxin] with a disulfide bond → a [lipoyl-carrier protein]-N6-[(R)-lipoyl]-L-lysine + a [2-Cys peroxiredoxin] with reduced L-cysteine residues in the cytosol. RXN-20689, no gene assigned.
- D-allose + ATP + H2O → D-allose + ADP + phosphate + H+ in the cytosol. D-allose ABC transporter, encoded by (NODE_29_length_130154_cov_35.555446_30) or (NODE_247_length_60951_cov_33.006569_27) or (NODE_1006_length_23208_cov_33.096575_17) or (NODE_21_length_141328_cov_32.299590_73) or (NODE_92_length_94975_cov_33.482585_72) or (NODE_29_length_130154_cov_35.555446_48) or (NODE_873_length_25904_cov_36.566057_21) or (NODE_21_length_141328_cov_32.299590_110) or (NODE_247_length_60951_cov_33.006569_38) or (NODE_21_length_141328_cov_32.299590_71) or (NODE_92_length_94975_cov_33.482585_73) or (NODE_191_length_71098_cov_32.988064_32) or (NODE_29_length_130154_cov_35.555446_107) or (NODE_1022_length_22980_cov_31.200262_17).
- D-Galf + ATP + H2O → D-Galf + ADP + phosphate + H+ in the cytosol. D-galactofuranose ABC transporter, encoded by (NODE_29_length_130154_cov_35.555446_30) or (NODE_247_length_60951_cov_33.006569_27) or (NODE_1006_length_23208_cov_33.096575_17) or (NODE_21_length_141328_cov_32.299590_73) or (NODE_92_length_94975_cov_33.482585_72) or (NODE_29_length_130154_cov_35.555446_48) or (NODE_873_length_25904_cov_36.566057_21) or (NODE_21_length_141328_cov_32.299590_110) or (NODE_247_length_60951_cov_33.006569_38) or (NODE_21_length_141328_cov_32.299590_71) or (NODE_92_length_94975_cov_33.482585_73) or (NODE_191_length_71098_cov_32.988064_32) or (NODE_29_length_130154_cov_35.555446_107) or (NODE_1022_length_22980_cov_31.200262_17).
- methylglyoxal + a [protein]-L-lysine → an N6-(1-hydroxy-2-oxopropyl)-[protein]-L-lysine + H+ in the cytosol. RXN-17631, no gene assigned.
- an N6-(1-hydroxy-2-oxopropyl)-[protein]-L-lysine + H2O → a [protein]-L-lysine + (R)-lactate in the cytosol. protein deglycase, encoded by NODE_139_length_82160_cov_33.505487_44.
- UDP-N-acetyl-β-L-pneumosamine + NAD(P)+ ⇌ UDP-2-acetamido-2,6-dideoxy-β-L-arabino-hex-4-ulose + NAD(P)H + H+ in the cytosol. UDP-2-acetamido-2,6-dideoxy-β-L-talose dehydrogenase, encoded by NODE_5_length_178483_cov_27.003492_45.
- NAD(P)H + (3R,5S)-3-hydroxy-1-pyrroline-5-carboxylate + 2 H+ → trans-4-hydroxy-L-proline + NAD(P)+ in the cytosol. RXN66-546, encoded by NODE_139_length_82160_cov_33.505487_47.
- NAD(P)+ + H+ + 2 e- → NAD(P)H in the cytosol. RXN-16333, no gene assigned.
- a quinone + NAD(P)H + H+ ⇌ a quinol + NAD(P)+ in the cytosol. quinone reductase, encoded by NODE_76_length_100742_cov_29.017202_84.
- a nucleoside triphosphate + a ribonucleic acid → diphosphate + a ribonucleic acid in the cytosol. RNA polymerase, encoded by (NODE_539_length_37684_cov_32.258125_33) or (NODE_142_length_81767_cov_28.870986_67) or (NODE_279_length_56574_cov_40.485960_2) or (NODE_279_length_56574_cov_40.485960_1) or (NODE_29_length_130154_cov_35.555446_125).
- starch + H2O → α-maltose in the cytosol. 1,4-alpha-D-glucan alpha-maltohydrolase, encoded by NODE_36_length_121346_cov_38.786621_55.
- a (1→4)-α-D-glucan → starch in the cytosol. (1->4)-alpha-D-glucan:(1->4)-alpha-D-glucan 6-alpha-D-[(1->4)-alpha-D-glucano]-transferase, encoded by (NODE_36_length_121346_cov_38.786621_54) or (NODE_92_length_94975_cov_33.482585_61) or (NODE_925_length_24567_cov_29.300832_11).
- starch + H2O → maltose + glucose in the cytosol. 1,4-α-D-glucan glucanohydrolase, encoded by (NODE_191_length_71098_cov_32.988064_16) or (NODE_37_length_120938_cov_34.814391_51) or (NODE_329_length_51103_cov_29.279678_20) or (NODE_153_length_79211_cov_28.097251_63) or (NODE_191_length_71098_cov_32.988064_7) or (NODE_83_length_98646_cov_32.917913_58) or (NODE_133_length_83650_cov_31.370740_82).
- starch + H2O → a large-branched glucan in the cytosol. starch glucanohydrolase, encoded by (NODE_191_length_71098_cov_32.988064_16) or (NODE_37_length_120938_cov_34.814391_51) or (NODE_329_length_51103_cov_29.279678_20) or (NODE_153_length_79211_cov_28.097251_63) or (NODE_191_length_71098_cov_32.988064_7) or (NODE_83_length_98646_cov_32.917913_58) or (NODE_133_length_83650_cov_31.370740_82).
- a (1→4)-α-D-glucan + H2O → a (1→4)-α-D-glucan + D-glucopyranose in the cytosol. maltodextrin glucosidase, encoded by (NODE_191_length_71098_cov_32.988064_48) or (NODE_191_length_71098_cov_32.988064_7).
- a (1→4)-α-D-glucan + H2O → a (1→4)-α-D-glucan + maltohexaose in the cytosol. α-amylase, encoded by (NODE_191_length_71098_cov_32.988064_16) or (NODE_37_length_120938_cov_34.814391_51) or (NODE_329_length_51103_cov_29.279678_20) or (NODE_153_length_79211_cov_28.097251_63) or (NODE_191_length_71098_cov_32.988064_7) or (NODE_83_length_98646_cov_32.917913_58) or (NODE_133_length_83650_cov_31.370740_82).
- sucrose + a (1→4)-α-D-glucan ⇌ D-fructofuranose + a (1→4)-α-D-glucan in the cytosol. amylosucrase, encoded by NODE_133_length_83650_cov_31.370740_82.
- methylcob(III)alamin-[methionine synthase] + L-homocysteine → cob(I)alamin-[methionine synthase] + L-methionine + H+ in the cytosol. RXN-21538, no gene assigned.
- a 5-methyltetrahydrofolate + cob(I)alamin-[methionine synthase] + H+ → a tetrahydrofolate + methylcob(III)alamin-[methionine synthase] in the cytosol. RXN-21539, no gene assigned.
- a phosphorylated phosphoglucosamine mutase + D-glucosamine 6-phosphate ⇌ glucosamine 1,6-diphosphate + a phosphoglucosamine mutase in the cytosol. RXN-16424, no gene assigned.
- glucosamine 1,6-diphosphate + a phosphoglucosamine mutase ⇌ α-D-glucosamine 1-phosphate + a phosphorylated phosphoglucosamine mutase in the cytosol. RXN0-7139, no gene assigned.